One subsystem of model_modified (SysBioChalmers/EnzymeConstrained_humanModels), a genome-scale metabolic model of Homo sapiens: 33 reactions and 15 genes.

- H+ + H2O + sulfoglycolithocholate -> glycolithocholate + sulfate in the cytosol. Steryl-Sulfatase (EC 3.1.6.2), encoded by STS.
- AMP + choloyl-CoA + PPi <-> ATP + cholate + CoA in the endoplasmic reticulum. HMR_1848 (EC 6.2.1.7), encoded by SLC27A5 or SLC27A2.
- cholate [extracellular] + GSH [cytosol] + HCO3- [cytosol] <-> cholate [cytosol] + GSH [extracellular] + HCO3- [extracellular]. HMR_1875, encoded by SLC7A9 or SLCO1A2 or SLCO1B3.
- cholate [extracellular] + glutathionyl-leukotriene C4 [cytosol] + HCO3- [cytosol] <-> cholate [cytosol] + glutathionyl-leukotriene C4 [extracellular] + HCO3- [extracellular]. HMR_1880, encoded by SLC7A9 or SLCO1A2 or SLCO1B3.
- cholate [extracellular] + HCO3- [cytosol] + S-glutathionyl-2-4-dinitrobenzene [cytosol] <-> cholate [cytosol] + HCO3- [extracellular] + S-glutathionyl-2-4-dinitrobenzene [extracellular]. HMR_1881, encoded by SLC7A9 or SLCO1A2 or SLCO1B3.
- cholate [extracellular] + HCO3- [cytosol] + S-glutathionyl-ethacrynic acid [cytosol] <-> cholate [cytosol] + HCO3- [extracellular] + S-glutathionyl-ethacrynic acid [extracellular]. HMR_1882, encoded by SLC7A9 or SLCO1A2 or SLCO1B3.
- glycocholate [extracellular] + GSH [cytosol] + HCO3- [cytosol] <-> glycocholate [cytosol] + GSH [extracellular] + HCO3- [extracellular]. HMR_1876, encoded by SLC7A9 or SLCO1A2 or SLCO1B3.
- ATP [cytosol] + glycocholate [cytosol] + H2O [cytosol] -> ADP [cytosol] + glycocholate [extracellular] + Pi [cytosol]. HMR_1868, encoded by ABCB11 or ABCC3 or ABCC4 or SLC51A or SLC51B.
- glycocholate [extracellular] + Na+ [extracellular] -> glycocholate [cytosol] + Na+ [cytosol]. HMR_1862, encoded by SLC10A1 or SLC10A2.
- glutathionyl-leukotriene C4 [cytosol] + glycocholate [extracellular] + HCO3- [cytosol] <-> glutathionyl-leukotriene C4 [extracellular] + glycocholate [cytosol] + HCO3- [extracellular]. HMR_1883, encoded by SLC7A9 or SLCO1A2 or SLCO1B3.
- chenodiol [extracellular] + glutathionyl-leukotriene C4 [cytosol] + HCO3- [cytosol] <-> chenodiol [cytosol] + glutathionyl-leukotriene C4 [extracellular] + HCO3- [extracellular]. HMR_1886, encoded by SLC7A9 or SLCO1A2 or SLCO1B3.
- 2 ATP [cytosol] + chenodiol [cytosol] + 2 H2O [cytosol] -> 2 ADP [cytosol] + chenodiol [extracellular] + 2 Pi [cytosol]. HMR_1853, encoded by ABCC2 or ABCC1.
- chenodiol [extracellular] + 2 Na+ [extracellular] -> chenodiol [cytosol] + 2 Na+ [cytosol]. HMR_1864, encoded by SLC10A1 or SLC10A2.
- chenodiol [extracellular] + HCO3- [cytosol] + S-glutathionyl-2-4-dinitrobenzene [cytosol] <-> chenodiol [cytosol] + HCO3- [extracellular] + S-glutathionyl-2-4-dinitrobenzene [extracellular]. HMR_1887, encoded by SLC7A9 or SLCO1A2 or SLCO1B3.
- chenodiol [extracellular] + HCO3- [cytosol] + S-glutathionyl-ethacrynic acid [cytosol] <-> chenodiol [cytosol] + HCO3- [extracellular] + S-glutathionyl-ethacrynic acid [extracellular]. HMR_1888, encoded by SLC7A9 or SLCO1A2 or SLCO1B3.
- GSH [cytosol] + HCO3- [cytosol] + taurocholate [extracellular] <-> GSH [extracellular] + HCO3- [extracellular] + taurocholate [cytosol]. HMR_1877, encoded by SLC7A9 or SLCO1A2 or SLCO1B3.
- GSH [cytosol] + HCO3- [cytosol] + taurochenodeoxycholate [extracellular] <-> GSH [extracellular] + HCO3- [extracellular] + taurochenodeoxycholate [cytosol]. HMR_1879, encoded by SLC7A9 or SLCO1A2 or SLCO1B3.
- glycocholate [extracellular] + HCO3- [cytosol] + S-glutathionyl-2-4-dinitrobenzene [cytosol] <-> glycocholate [cytosol] + HCO3- [extracellular] + S-glutathionyl-2-4-dinitrobenzene [extracellular]. HMR_1884, encoded by SLC7A9 or SLCO1A2 or SLCO1B3.
- glycocholate [extracellular] + HCO3- [cytosol] + S-glutathionyl-ethacrynic acid [cytosol] <-> glycocholate [cytosol] + HCO3- [extracellular] + S-glutathionyl-ethacrynic acid [extracellular]. HMR_1885, encoded by SLC7A9 or SLCO1A2 or SLCO1B3.
- glutathionyl-leukotriene C4 [cytosol] + HCO3- [cytosol] + taurocholate [extracellular] <-> glutathionyl-leukotriene C4 [extracellular] + HCO3- [extracellular] + taurocholate [cytosol]. HMR_1889, encoded by SLC7A9 or SLCO1A2 or SLCO1B3.
- glutathionyl-leukotriene C4 [cytosol] + HCO3- [cytosol] + taurochenodeoxycholate [extracellular] <-> glutathionyl-leukotriene C4 [extracellular] + HCO3- [extracellular] + taurochenodeoxycholate [cytosol]. HMR_1892, encoded by SLC7A9 or SLCO1A2 or SLCO1B3.
- HCO3- [cytosol] + S-glutathionyl-2-4-dinitrobenzene [cytosol] + taurocholate [extracellular] <-> HCO3- [extracellular] + S-glutathionyl-2-4-dinitrobenzene [extracellular] + taurocholate [cytosol]. HMR_1890, encoded by SLC7A9 or SLCO1A2 or SLCO1B3.
- HCO3- [cytosol] + S-glutathionyl-ethacrynic acid [cytosol] + taurocholate [extracellular] <-> HCO3- [extracellular] + S-glutathionyl-ethacrynic acid [extracellular] + taurocholate [cytosol]. HMR_1891, encoded by SLC7A9 or SLCO1A2 or SLCO1B3.
- HCO3- [cytosol] + S-glutathionyl-2-4-dinitrobenzene [cytosol] + taurochenodeoxycholate [extracellular] <-> HCO3- [extracellular] + S-glutathionyl-2-4-dinitrobenzene [extracellular] + taurochenodeoxycholate [cytosol]. HMR_1893, encoded by SLC7A9 or SLCO1A2 or SLCO1B3.
- HCO3- [cytosol] + S-glutathionyl-ethacrynic acid [cytosol] + taurochenodeoxycholate [extracellular] <-> HCO3- [extracellular] + S-glutathionyl-ethacrynic acid [extracellular] + taurochenodeoxycholate [cytosol]. HMR_1894, encoded by SLC7A9 or SLCO1A2 or SLCO1B3.
- ATP [cytosol] + H2O [cytosol] + taurochenodeoxycholate [cytosol] -> ADP [cytosol] + Pi [cytosol] + taurochenodeoxycholate [extracellular]. HMR_1872, encoded by ABCB11 or ABCC1 or ABCC3 or ABCC4 or SLC51A or SLC51B.
- 2 Na+ [extracellular] + taurochenodeoxycholate [extracellular] -> 2 Na+ [cytosol] + taurochenodeoxycholate [cytosol]. HMR_1866, encoded by SLC10A1 or SLC10A2.
- ATP [cytosol] + H2O [cytosol] + taurocholate [cytosol] -> ADP [cytosol] + Pi [cytosol] + taurocholate [extracellular]. HMR_1870, encoded by ABCB11 or ABCC3 or ABCC4 or SLC51A or SLC51B.
- 2 Na+ [extracellular] + taurocholate [extracellular] -> 2 Na+ [cytosol] + taurocholate [cytosol]. HMR_1865, encoded by SLC10A1 or SLC10A2.
- glycocholate [extracellular] + 2 Na+ [extracellular] -> glycocholate [cytosol] + 2 Na+ [cytosol]. HMR_1863, encoded by SLC10A1 or SLC10A2.
- ATP [cytosol] + bilirubin-bisglucuronoside [cytosol] + H2O [cytosol] -> ADP [cytosol] + bilirubin-bisglucuronoside [extracellular] + Pi [cytosol]. HMR_1896, encoded by ABCC2 or ABCC1.
- glycochenodeoxycholate [extracellular] + 2 Na+ [extracellular] -> glycochenodeoxycholate [cytosol] + 2 Na+ [cytosol]. HMR_1867, encoded by SLC10A1 or SLC10A2.
- ATP [cytosol] + glycochenodeoxycholate [cytosol] + H2O [cytosol] -> ADP [cytosol] + glycochenodeoxycholate [extracellular] + Pi [cytosol]. HMR_1874, encoded by ABCB11 or ABCC3 or ABCC4 or SLC51A or SLC51B.

Subsystem: Bile acid recycling